AGORA2 Bacillus wiedmannii BAG2X1 2: Citric acid cycle
Organism: Bacillus wiedmannii BAG2X1 2
23 reactions and 23 genes.

reaction | equation | compartment | EC | gene rule | PMID
ACONTa: aconitase (half-reaction A, Citrate hydro-lyase) | Citrate <=> cis-Aconitate + H2O | cytosol | 4.2.1.3 | Bacillus_wiedmannii_BAG2X1_2__.RAST.CDS.2079 and Bacillus_wiedmannii_BAG2X1_2__.RAST.CDS.2079 | -
ACONTb: aconitase (half-reaction B, Isocitrate hydro-lyase) | cis-Aconitate + H2O <=> Isocitrate | cytosol | 4.2.1.3 | Bacillus_wiedmannii_BAG2X1_2__.RAST.CDS.2079 and Bacillus_wiedmannii_BAG2X1_2__.RAST.CDS.2079 | -
ICDHy: Isocitrate Dehydrogenase (NADP) | Isocitrate + NADP+ => 2-Oxoglutarate + CO2 + NADPH | cytosol | 1.1.1.42 | 1053180.3.980_7.peg | -
OOR2r: 2-oxoglutarate synthase (rev) | CO2 + Reduced ferredoxin + Succinyl-CoA <=> 2-Oxoglutarate + CoA + Oxidized ferredoxin + H+ | cytosol | 1.2.7.3 | 1053180.3.1825_14.peg or 1053180.3.1826_15.peg | -
r0163c: 2-oxoglutarate dehydrogenase | 2-Oxoglutarate + H+ + Thiamine diphosphate => 3-Carboxy-1-hydroxypropyl-ThPP + CO2 | cytosol | 1.2.4.2 | 1053180.3.4582_11.peg or 1053180.3.4583_12.peg | -
3CARLPDH: 3-Carboxy-1-hydroxypropyl-ThPP:lipoamide | 3-Carboxy-1-hydroxypropyl-ThPP + lipoamide <=> S-Succinyldihydrolipoamide + Thiamine diphosphate | cytosol | 1.2.4.2 | 1053180.3.4582_11.peg or 1053180.3.4583_12.peg | -
ICL: Isocitrate lyase | Isocitrate => glyoxylate + Succinate | cytosol | 4.1.3.1 | 1053180.3.4710_41.peg | -
SUCD1i: succinate dehydrogenase | FAD + Succinate => FADH2 + Fumarate | cytosol | - | Bacillus_wiedmannii_BAG2X1_2__.RAST.CDS.1069 and Bacillus_wiedmannii_BAG2X1_2__.RAST.CDS.1071 and Bacillus_wiedmannii_BAG2X1_2__.RAST.CDS.1070 | -
FRD7: fumarate reductase | Fumarate + Ubiquinol-8 => Ubiquinone-8 + Succinate | cytosol | 1.3.99.1 | - | -
SUCDi: succinate dehydrogenase (irreversible) | Ubiquinone-8 + Succinate => Fumarate + Ubiquinol-8 | cytosol | 1.3.5.2 | 1053180.3.1055_32.peg or 1053180.3.1056_27.peg or 1053180.3.1057_28.peg | -
FUM: Fumarase | Fumarate + H2O <=> L-malate | cytosol | 4.2.1.2 | 1053180.3.4136_36.peg or 1053180.3.5370_34.peg | -
MALFADOi: (S)-Malate:FAD oxidoreductase, irreversible | FAD + L-malate => FADH2 + Oxaloacetate | cytosol | - | Bacillus_wiedmannii_BAG2X1_2__.RAST.CDS.2808 | -
MDH: Malate Dehydrogenase | L-malate + NAD+ <=> H+ + NADH + Oxaloacetate | cytosol | 1.1.1.299, 1.1.1.37 | 1053180.3.981_38.peg | -
OAASr: Oxaloacetate synthase, reversible | Citrate + CoA + H+ <=> Acetyl-CoA + H2O + Oxaloacetate | cytosol | 2.3.3.1, 2.3.3.3, 4.1.3.7 | 1053180.3.979.peg | -
PPCK: phosphoenolpyruvate carboxykinase | ATP + Oxaloacetate => ADP + CO2 + Phosphoenolpyruvate | cytosol | 4.1.1.49 | Bacillus_wiedmannii_BAG2X1_2__.RAST.CDS.801 | -
MDH2: Malate dehydrogenase (ubiquinone 8 as acceptor) | L-malate + Ubiquinone-8 => Oxaloacetate + Ubiquinol-8 | cytosol | 1.1.5.4 | 1053180.3.2777_40.peg | -
MDH3: Malate dehydrogenase (menaquinone 8 as acceptor) | L-malate + Menaquinone 8 => Menaquinol 8 + Oxaloacetate | cytosol | 1.1.5.4 | 1053180.3.2777_40.peg | -
ME1: malic enzyme (NAD) | L-malate + NAD+ => CO2 + NADH + Pyruvate | cytosol | 1.1.1.38 | Bacillus_wiedmannii_BAG2X1_2__.RAST.CDS.4175 | -
SUCDimq: succinate dehydrogenase (irreversible) (menaquinone8) | Menaquinone 8 + Succinate => Fumarate + Menaquinol 8 | cytosol | - | 1053180.3.1055_32.peg or 1053180.3.1056_27.peg or 1053180.3.1057_28.peg | -
SUCOAS: succinyl-CoA synthetase (ADP-forming) | ATP + CoA + Succinate <=> ADP + phosphate + Succinyl-CoA | cytosol | 6.2.1.5 | 1053180.3.1746_21.peg or 1053180.3.1747_20.peg | -
r0556ci: succinyl-CoA:enzyme N6-(dihydrolipoyl)lysine S-succinyltransferase, irreversible | dihydrolipoamide + Succinyl-CoA => S-Succinyldihydrolipoamide + CoA | cytosol | - | 1053180.3.4582_11.peg or 1053180.3.4583_12.peg | -
CITL: Citrate Lyase | Citrate => Acetate + Oxaloacetate | cytosol | 4.1.3.6 | - | -
SUCD4: succinate dehyrdogenase | FADH2 + Ubiquinone-8 <=> FAD + Ubiquinol-8 | cytosol | 1.3.99.1 | (Bacillus_wiedmannii_BAG2X1_2__.RAST.CDS.1071 and Bacillus_wiedmannii_BAG2X1_2__.RAST.CDS.1070) or Bacillus_wiedmannii_BAG2X1_2__.RAST.CDS.1069 | -

Genes: 1053180.3.4582_11.peg, 1053180.3.4583_12.peg, Bacillus_wiedmannii_BAG2X1_2__.RAST.CDS.2079, 1053180.3.4136_36.peg, 1053180.3.5370_34.peg, 1053180.3.980_7.peg, 1053180.3.4710_41.peg, Bacillus_wiedmannii_BAG2X1_2__.RAST.CDS.2808, 1053180.3.981_38.peg, 1053180.3.2777_40.peg, Bacillus_wiedmannii_BAG2X1_2__.RAST.CDS.4175, 1053180.3.979.peg, 1053180.3.1825_14.peg, 1053180.3.1826_15.peg, Bacillus_wiedmannii_BAG2X1_2__.RAST.CDS.801, Bacillus_wiedmannii_BAG2X1_2__.RAST.CDS.1069, Bacillus_wiedmannii_BAG2X1_2__.RAST.CDS.1071, Bacillus_wiedmannii_BAG2X1_2__.RAST.CDS.1070, 1053180.3.1055_32.peg, 1053180.3.1056_27.peg, 1053180.3.1057_28.peg, 1053180.3.1746_21.peg, 1053180.3.1747_20.peg